One subsystem of Results_151006_Anaerobic_0.25_iMM904_NADcorrected_1127_FTHFLm (tlawrence3/Tasmanian-Devil), a genome-scale metabolic model of Saccharomyces cerevisiae S288C: 17 reactions and 32 genes.
The model file names no subsystems; reactions are grouped by the subsystem or pathway that their identifiers have in BiGG, VMH, KEGG or MetaCyc, so a group may be only a fragment of its pathway.

reaction | equation | compartment | EC | gene rule | PMID
1 3 beta glucan synthase | UDPglucose => 1 3 beta D Glucan + H + UDP | cytosol | - | ((ELO2 [YCR034W] and GSC2 [YGR032W]) and GAS2 [YLR343W]) or ((ELO2 [YCR034W] and GSC2 [YGR032W]) and GAS3 [YMR215W]) or ((ELO2 [YCR034W] and FKS3 [YMR306W]) and GAS3 [YMR215W]) or ((ELO2 [YCR034W] and FKS1 [YLR342W]) and GAS4 [YOL132W]) or ((ELO2 [YCR034W] and FKS3 [YMR306W]) and GAS4 [YOL132W]) or ((ELO2 [YCR034W] and GSC2 [YGR032W]) and GAS5 [YOL030W]) or ((ELO2 [YCR034W] and FKS1 [YLR342W]) and GAS5 [YOL030W]) or ((ELO2 [YCR034W] and FKS3 [YMR306W]) and GAS5 [YOL030W]) or ((ELO2 [YCR034W] and FKS1 [YLR342W]) and GAS2 [YLR343W]) or ((ELO2 [YCR034W] and FKS3 [YMR306W]) and GAS2 [YLR343W]) or ((ELO2 [YCR034W] and GSC2 [YGR032W]) and GAS4 [YOL132W]) or ((ELO2 [YCR034W] and FKS1 [YLR342W]) and GAS3 [YMR215W]) or ((ELO2 [YCR034W] and GSC2 [YGR032W]) and GAS1 [YMR307W]) or ((ELO2 [YCR034W] and FKS1 [YLR342W]) and GAS1 [YMR307W]) or ((ELO2 [YCR034W] and FKS3 [YMR306W]) and GAS1 [YMR307W]) | -
Acetaldehyde condensation | 2 Acetaldehyde => R Acetoin | cytosol | - | PDC1 [YLR044C] or PDC6 [YGR087C] or PDC5 [YLR134W] | -
Aldehyde dehydrogenase (acetaldehyde, NADP) | Acetaldehyde + H2O + Nicotinamide adenine dinucleotide phosphate => Acetate + 2 H + Nicotinamide adenine dinucleotide phosphate reduced | cytosol | 1.2.1.-, 1.2.1.4, 1.2.1.5 | ALD6 [YPL061W] | -
D lactate dehydrogenase  cytosolicmitochondrial | 2 Ferricytochrome_c [mitochondrion] + D_Lactate [cytosol] => 2 Ferrocytochrome_c [mitochondrion] + Pyruvate [cytosol] | several | - | (CYC1 [YJR048W] and DLD1 [YDL174C]) or (CYC7 [YEL039C] and DLD1 [YDL174C]) or (CYC1 [YJR048W] and DLD3 [YEL071W]) or (CYC7 [YEL039C] and DLD3 [YEL071W]) | -
Glucosamine-6-phosphate deaminase | D Glucosamine 6 phosphate + H2O => D Fructose 6 phosphate + Ammonium | cytosol | 3.5.99.6 | - | -
Mannose-6-phosphate isomerase | D Mannose 6 phosphate <=> D Fructose 6 phosphate | cytosol | 5.3.1.8 | PMI40 [YER003C] | -
Hexokinase (D-mannose:ATP) | ATP + D_Mannose => ADP + H + D Mannose 6 phosphate | cytosol | 2.7.1.1, 2.7.1.7 | HXK1 [YFR053C] or HXK2 [YGL253W] | -
Hexokinase (D-fructose:ATP) | ATP + D_Fructose => ADP + D Fructose 6 phosphate + H | cytosol | 2.7.1.1, 2.7.1.4 | HXK1 [YFR053C] or HXK2 [YGL253W] | -
Lactaldehyde dehydrogenase | H2O + L_Lactaldehyde + Nicotinamide adenine dinucleotide => 2 H + L_Lactate + Nicotinamide adenine dinucleotide reduced | cytosol | 1.2.1.22 | - | -
Phosphoglucomutase | D Glucose 1 phosphate <=> D Glucose 6 phosphate | cytosol | 5.4.2.2, 5.4.2.5, 5.4.2.8 | PGM1 [YKL127W] or PGM2 [YMR105C] | -
Alpha,alpha-trehalose-phosphate synthase (UDP-forming) | D Glucose 6 phosphate + UDPglucose => H + alpha alpha Trehalose 6 phosphate + UDP | cytosol | 2.4.1.15 | (TPS1 [YBR126C] and TPS2 [YDR074W] and TSL1 [YML100W]) or (TPS1 [YBR126C] and TPS2 [YDR074W] and TPS3 [YMR261C]) | -
Trehalose-phosphatase | H2O + alpha alpha Trehalose 6 phosphate => Phosphate + Trehalose | cytosol | 3.1.3.12 | (TPS1 [YBR126C] and TPS2 [YDR074W] and TSL1 [YML100W]) or (TPS1 [YBR126C] and TPS2 [YDR074W] and TPS3 [YMR261C]) | -
Alpha,alpha-trehalase | H2O + Trehalose => 2 D_Glucose | cytosol | 3.2.1.28 | NTH1 [YDR001C] or NTH2 [YBR001C] | -
Phosphopentomutase | alpha D Ribose 1 phosphate <=> alpha D Ribose 5 phosphate | cytosol | 5.4.2, 5.4.2.2, 5.4.2.7 | PGM1 [YKL127W] or PGM2 [YMR105C] | -
L sorbitol dehydrogenase  L sorbose producing | Nicotinamide adenine dinucleotide + L_Sorbitol => H + Nicotinamide adenine dinucleotide reduced + L_Sorbose | cytosol | 1.1.1.14 | SOR1 [YJR159W] | -
Glycerol-3-phosphatase | Glycerol 3 phosphate + H2O => Glycerol + Phosphate | cytosol | 3.1.3.2, 3.1.3.21 | GPP2 [YER062C] or GPP1 [YIL053W] | -
Glycerol kinase | ATP + Glycerol => ADP + Glycerol 3 phosphate + H | cytosol | 2.7.1.30 | GUT1 [YHL032C] | -

Genes: ELO2, GSC2, GAS2, GAS3, FKS3, FKS1, GAS4, GAS5, GAS1, PDC1, PDC6, PDC5, ALD6, CYC1, DLD1, CYC7, DLD3, GPP2, GPP1, GUT1, HXK1, HXK2, PMI40, PGM1, PGM2, SOR1, TPS1, TPS2, TSL1, TPS3, NTH1, NTH2

Subsystem: Alternate Carbon Metabolism